Fatty acid synthesis in Neisseria cinerea ATCC 14685
Subsystem of AGORA 1.03 Neisseria cinerea ATCC 14685, a genome-scale metabolic model of Neisseria cinerea ATCC 14685. It holds 109 reactions and 6 genes.

reaction | equation | compartment | EC | gene rule | PMID
enoyl-[acyl-carrier-protein] reductase (NADH) (n-C10:0) | proton + Nicotinamide adenine dinucleotide - reduced + trans-Dec-2-enoyl-[acyl-carrier protein] → Decanoyl-ACP (n-C10:0ACP) + Nicotinamide adenine dinucleotide | cytosol | 2.3.1.- | g.2181.peg.585 | -
3-oxoacyl-[acyl-carrier-protein] synthase (n-C12:0) | Decanoyl-ACP (n-C10:0ACP) + proton + Malonyl-[acyl-carrier protein] → 3-Oxododecanoyl-[acyl-carrier protein] + acyl carrier protein + carbon dioxide | cytosol | 2.3.1.86 | g.2181.peg.1956 and g.2181.peg.1612 | -
3-oxoacyl-[acyl-carrier-protein] reductase (n-C12:0) | 3-Oxododecanoyl-[acyl-carrier protein] + proton + Nicotinamide adenine dinucleotide phosphate - reduced ⇌ (R)-3-Hydroxydodecanoyl-[acyl-carrier protein] + Nicotinamide adenine dinucleotide phosphate | cytosol | 1.1.1.100, 2.3.1.-, 2.3.1.85 | g.2181.peg.1055 | -
acyl-[acyl-carrier-protein] synthetase  (n-C18:0) | acyl carrier protein + ATP + octadecanoate (n-C18:0) → AMP + Octadecanoyl-ACP (n-C18:0ACP) + Diphosphate | cytosol | 6.2.1.20 | - | -
acyl-[acyl-carrier-protein] synthetase  (n-C12:0) | acyl carrier protein + ATP + laurate → AMP + Dodecanoyl-ACP (n-C12:0ACP) + Diphosphate | cytosol | 6.2.1. | - | -
3-oxoacyl-[acyl-carrier-protein] synthase (n-C14:0) | Dodecanoyl-ACP (n-C12:0ACP) + proton + Malonyl-[acyl-carrier protein] → 3-Oxotetradecanoyl-[acyl-carrier protein] + acyl carrier protein + carbon dioxide | cytosol | 2.3.1.86 | g.2181.peg.1612 and g.2181.peg.1956 | -
3-oxoacyl-[acyl-carrier-protein] reductase (n-C14:0) | 3-Oxotetradecanoyl-[acyl-carrier protein] + proton + Nicotinamide adenine dinucleotide phosphate - reduced ⇌ (R)-3-Hydroxytetradecanoyl-[acyl-carrier protein] + Nicotinamide adenine dinucleotide phosphate | cytosol | 1.1.1.100, 2.3.1.-, 2.3.1.85 | g.2181.peg.1055 | -
Fatty-acyl-ACP synthase (n-C14:0ACP), reversed | acyl carrier protein + carbon dioxide + Water + Myristoyl-ACP (n-C14:0ACP) + 2 Nicotinamide adenine dinucleotide phosphate → Dodecanoyl-ACP (n-C12:0ACP) + 3 proton + Malonyl-[acyl-carrier protein] + 2 Nicotinamide adenine dinucleotide phosphate - reduced | cytosol | - | unknown gene | -
3-oxoacyl-[acyl-carrier-protein] synthase (n-C10:0) | proton + Malonyl-[acyl-carrier protein] + Octanoyl-ACP (n-C8:0ACP) → 3-Oxodecanoyl-[acyl-carrier protein] + acyl carrier protein + carbon dioxide | cytosol | 2.3.1.86 | g.2181.peg.1612 and g.2181.peg.1956 | -
3-oxoacyl-[acyl-carrier-protein] reductase (n-C10:0) | 3-Oxodecanoyl-[acyl-carrier protein] + proton + Nicotinamide adenine dinucleotide phosphate - reduced ⇌ (R)-3-Hydroxydecanoyl-[acyl-carrier protein] + Nicotinamide adenine dinucleotide phosphate | cytosol | 1.1.1.100, 2.3.1.-, 2.3.1.85 | g.2181.peg.1055 | -
10-methyl-undecanoyl-ACPmalonyl-[acyl-carrier-protein] C-acyltransferase (decarboxylating) | 10-methyl-undecanoyl-ACP + proton + Malonyl-[acyl-carrier protein] → 12-methyl-3-oxo-tridecanoyl-ACP + acyl carrier protein + carbon dioxide | cytosol | - | g.2181.peg.1612 and g.2181.peg.1956 | -
12-methyl-3-oxo-tridecanoyl-ACPNADP+ oxidoreductase | 12-methyl-3-oxo-tridecanoyl-ACP + proton + Nicotinamide adenine dinucleotide phosphate - reduced ⇌ 12-methyl-3-hydroxy-tridecanoyl-ACP + Nicotinamide adenine dinucleotide phosphate | cytosol | - | g.2181.peg.1055 | -
10-methyl-dodecanoyl-ACPmalonyl-[acyl-carrier-protein] C-acyltransferase (decarboxylating) | 10-methyl-dodecanoyl-ACP + proton + Malonyl-[acyl-carrier protein] → 12-methyl-3-oxo-tetra-decanoyl-ACP + acyl carrier protein + carbon dioxide | cytosol | - | g.2181.peg.1612 and g.2181.peg.1956 | -
12-methyl-3-oxo-tetra-decanoyl-ACPNADP+ oxidoreductase | 12-methyl-3-oxo-tetra-decanoyl-ACP + proton + Nicotinamide adenine dinucleotide phosphate - reduced ⇌ 12-methyl-3-hydroxy-tetra-decanoyl-ACP + Nicotinamide adenine dinucleotide phosphate | cytosol | - | g.2181.peg.1055 | -
12-methyl-3-hydroxy-tetra-decanoyl-ACP hydro-lyase | 12-methyl-3-hydroxy-tetra-decanoyl-ACP → 12-methyl-trans-tetra-dec-2-enoyl-ACP + Water | cytosol | - | unknown gene | -
12-methyl-trans-tetra-dec-2-enoyl-ACPNAD+ oxidoreductase (A-specific) | 12-methyl-trans-tetra-dec-2-enoyl-ACP + proton + Nicotinamide adenine dinucleotide - reduced → 12-methyl-tetra-decanoyl-ACP + Nicotinamide adenine dinucleotide | cytosol | - | g.2181.peg.585 | -
12-methyl-tetra-decanoyl-ACPmalonyl-[acyl-carrier-protein] C-acyltransferase (decarboxylating) | 12-methyl-tetra-decanoyl-ACP + proton + Malonyl-[acyl-carrier protein] → 14-methyl-3-oxo-hexa-decanoyl-ACP + acyl carrier protein + carbon dioxide | cytosol | - | g.2181.peg.1612 and g.2181.peg.1956 | -
14-methyl-3-oxo-hexa-decanoyl-ACPNADP+ oxidoreductase | 14-methyl-3-oxo-hexa-decanoyl-ACP + proton + Nicotinamide adenine dinucleotide phosphate - reduced ⇌ 14-methyl-3-hydroxy-hexa-decanoyl-ACP + Nicotinamide adenine dinucleotide phosphate | cytosol | - | g.2181.peg.1055 | -
14-methyl-3-hydroxy-hexa-decanoyl-ACP hydro-lyase | 14-methyl-3-hydroxy-hexa-decanoyl-ACP → 14-methyl-trans-hexa-dec-2-enoyl-ACP + Water | cytosol | - | unknown gene | -
14-methyl-trans-hexa-dec-2-enoyl-ACPNAD+ oxidoreductase (A-specific) | 14-methyl-trans-hexa-dec-2-enoyl-ACP + proton + Nicotinamide adenine dinucleotide - reduced → 14-methyl-hexa-decanoyl-ACP + Nicotinamide adenine dinucleotide | cytosol | - | g.2181.peg.585 | -
11-methyl-dodecanoyl-ACPmalonyl-[acyl-carrier-protein] C-acyltransferase (decarboxylating) | 11-methyl-dodecanoyl-ACP + proton + Malonyl-[acyl-carrier protein] → 13-methyl-3-oxo-tetra-decanoyl-ACP + acyl carrier protein + carbon dioxide | cytosol | - | g.2181.peg.1612 and g.2181.peg.1956 | -
13-methyl-3-oxo-tetra-decanoyl-ACPNADP+ oxidoreductase | 13-methyl-3-oxo-tetra-decanoyl-ACP + proton + Nicotinamide adenine dinucleotide phosphate - reduced ⇌ 13-methyl-3-hydroxy-tetra-decanoyl-ACP + Nicotinamide adenine dinucleotide phosphate | cytosol | - | g.2181.peg.1055 | -
13-methyl-3-hydroxy-tetra-decanoyl-ACP hydro-lyase | 13-methyl-3-hydroxy-tetra-decanoyl-ACP → 13-methyl-trans-tetra-dec-2-enoyl-ACP + Water | cytosol | - | unknown gene | -
13-methyl-trans-tetra-dec-2-enoyl-ACPNAD+ oxidoreductase (A-specific) | 13-methyl-trans-tetra-dec-2-enoyl-ACP + proton + Nicotinamide adenine dinucleotide - reduced → 13-methyl-tetra-decanoyl-ACP + Nicotinamide adenine dinucleotide | cytosol | - | g.2181.peg.585 | -
13-methyl-tetra-decanoyl-ACPmalonyl-[acyl-carrier-protein] C-acyltransferase (decarboxylating) | 13-methyl-tetra-decanoyl-ACP + proton + Malonyl-[acyl-carrier protein] → 15-methyl-3-oxo-hexa-decanoyl-ACP + acyl carrier protein + carbon dioxide | cytosol | - | g.2181.peg.1612 and g.2181.peg.1956 | -
15-methyl-3-oxo-hexa-decanoyl-ACPNADP+ oxidoreductase | 15-methyl-3-oxo-hexa-decanoyl-ACP + proton + Nicotinamide adenine dinucleotide phosphate - reduced ⇌ 15-methyl-3-hydroxy-hexa-decanoyl-ACP + Nicotinamide adenine dinucleotide phosphate | cytosol | - | g.2181.peg.1055 | -
15-methyl-3-hydroxy-hexa-decanoyl-ACP hydro-lyase | 15-methyl-3-hydroxy-hexa-decanoyl-ACP → 15-methyl-trans-hexa-dec-2-enoyl-ACP + Water | cytosol | - | unknown gene | -
15-methyl-trans-hexa-dec-2-enoyl-ACPNAD+ oxidoreductase (A-specific) | 15-methyl-trans-hexa-dec-2-enoyl-ACP + proton + Nicotinamide adenine dinucleotide - reduced → 15-methyl-hexa-decanoyl-ACP + Nicotinamide adenine dinucleotide | cytosol | - | g.2181.peg.585 | -
12-methyl-tridecanoyl-ACPmalonyl-[acyl-carrier-protein] C-acyltransferase (decarboxylating) | 12-methyl-tridecanoyl-ACP + proton + Malonyl-[acyl-carrier protein] → 14-methyl-3-oxo-pentadecanoyl-ACP + acyl carrier protein + carbon dioxide | cytosol | - | g.2181.peg.1612 and g.2181.peg.1956 | -
14-methyl-3-oxo-pentadecanoyl-ACPNADP+ oxidoreductase | 14-methyl-3-oxo-pentadecanoyl-ACP + proton + Nicotinamide adenine dinucleotide phosphate - reduced ⇌ 14-methyl-3-hydroxy-pentadecanoyl-ACP + Nicotinamide adenine dinucleotide phosphate | cytosol | - | g.2181.peg.1055 | -
3-oxoacyl-[acyl-carrier-protein] synthase (n-C16:0) | proton + Malonyl-[acyl-carrier protein] + Myristoyl-ACP (n-C14:0ACP) → 3-Oxohexadecanoyl-[acyl-carrier protein] + acyl carrier protein + carbon dioxide | cytosol | 2.3.1.86 | g.2181.peg.1956 and g.2181.peg.1612 | -
3-oxoacyl-[acyl-carrier-protein] reductase (n-C16:0) | 3-Oxohexadecanoyl-[acyl-carrier protein] + proton + Nicotinamide adenine dinucleotide phosphate - reduced ⇌ R-3-hydroxypalmitoyl-[acyl-carrier protein] + Nicotinamide adenine dinucleotide phosphate | cytosol | 1.1.1.100, 2.3.1.-, 2.3.1.85 | g.2181.peg.1055 | -
3-oxoacyl-[acyl-carrier-protein] synthase (n-C18:0) | proton + Malonyl-[acyl-carrier protein] + Palmitoyl-ACP (n-C16:0ACP) → 3-Oxooctadecanoyl-[acyl-carrier protein] + acyl carrier protein + carbon dioxide | cytosol | 2.3.1.41 | g.2181.peg.1612 and g.2181.peg.1956 | -
3-oxoacyl-[acyl-carrier-protein] reductase (n-C18:0) | 3-Oxooctadecanoyl-[acyl-carrier protein] + proton + Nicotinamide adenine dinucleotide phosphate - reduced ⇌ (R)-3-Hydroxyoctadecanoyl-[acyl-carrier protein] + Nicotinamide adenine dinucleotide phosphate | cytosol | 1.1.1.100 | g.2181.peg.1055 | -
2-methylpropionyl-ACPmalonyl-[acyl-carrier-protein] C-acyltransferase (decarboxylating) | 2-methylpropionyl-ACP,isobutyryl-ACP + proton + Malonyl-[acyl-carrier protein] → 4-methyl-3-oxo-pentanoyl-ACP + acyl carrier protein + carbon dioxide | cytosol | - | g.2181.peg.1956 and g.2181.peg.1612 | -
4-methyl-3-oxo-pentanoyl-ACPNADP+ oxidoreductase | 4-methyl-3-oxo-pentanoyl-ACP + proton + Nicotinamide adenine dinucleotide phosphate - reduced ⇌ 4-methyl-3-hydroxy-pentanoyl-ACP + Nicotinamide adenine dinucleotide phosphate | cytosol | - | g.2181.peg.1055 | -
3-methylbutanoyl-ACPmalonyl-[acyl-carrier-protein] C-acyltransferase (decarboxylating) | 3-methylbutanoyl-ACP,isovaleryl-ACP + proton + Malonyl-[acyl-carrier protein] → 5-methyl-3-oxo-hexanoyl-ACP + acyl carrier protein + carbon dioxide | cytosol | - | g.2181.peg.1612 and g.2181.peg.1956 | -
5-methyl-3-oxo-hexanoyl-ACPNADP+ oxidoreductase | 5-methyl-3-oxo-hexanoyl-ACP + proton + Nicotinamide adenine dinucleotide phosphate - reduced ⇌ 5-methyl-3-hydroxy-hexanoyl-ACP + Nicotinamide adenine dinucleotide phosphate | cytosol | - | g.2181.peg.1055 | -
5-methyl-3-hydroxy-hexanoyl-ACP hydro-lyase | 5-methyl-3-hydroxy-hexanoyl-ACP → 5-methyl-trans-hex-2-enoyl-ACP + Water | cytosol | - | unknown gene | -
5-methyl-trans-hex-2-enoyl-ACPNAD+ oxidoreductase (A-specific) | 5-methyl-trans-hex-2-enoyl-ACP + proton + Nicotinamide adenine dinucleotide - reduced → 5-methyl-hexanoyl-ACP + Nicotinamide adenine dinucleotide | cytosol | - | g.2181.peg.585 | -
5-methyl-hexanoyl-ACPmalonyl-[acyl-carrier-protein] C-acyltransferase (decarboxylating) | 5-methyl-hexanoyl-ACP + proton + Malonyl-[acyl-carrier protein] → 7-methyl-3-oxo-octanoyl-ACP + acyl carrier protein + carbon dioxide | cytosol | - | g.2181.peg.1956 and g.2181.peg.1612 | -
7-methyl-3-oxo-octanoyl-ACPNADP+ oxidoreductase | 7-methyl-3-oxo-octanoyl-ACP + proton + Nicotinamide adenine dinucleotide phosphate - reduced ⇌ 7-methyl-3-hydroxy-octanoyl-ACP + Nicotinamide adenine dinucleotide phosphate | cytosol | - | g.2181.peg.1055 | -
7-methyl-3-hydroxy-octanoyl-ACP hydro-lyase | 7-methyl-3-hydroxy-octanoyl-ACP → 7-methyl-trans-oct-2-enoyl-ACP + Water | cytosol | - | unknown gene | -
7-methyl-trans-oct-2-enoyl-ACPNAD+ oxidoreductase (A-specific) | 7-methyl-trans-oct-2-enoyl-ACP + proton + Nicotinamide adenine dinucleotide - reduced → 7-methyl-octanoyl-ACP + Nicotinamide adenine dinucleotide | cytosol | - | g.2181.peg.585 | -
7-methyl-octanoyl-ACPmalonyl-[acyl-carrier-protein] C-acyltransferase (decarboxylating) | 7-methyl-octanoyl-ACP + proton + Malonyl-[acyl-carrier protein] → 9-methyl-3-oxo-decanoyl-ACP + acyl carrier protein + carbon dioxide | cytosol | - | g.2181.peg.1956 and g.2181.peg.1612 | -
9-methyl-3-oxo-decanoyl-ACPNADP+ oxidoreductase | 9-methyl-3-oxo-decanoyl-ACP + proton + Nicotinamide adenine dinucleotide phosphate - reduced ⇌ 9-methyl-3-hydroxy-decanoyl-ACP + Nicotinamide adenine dinucleotide phosphate | cytosol | - | g.2181.peg.1055 | -
9-methyl-3-hydroxy-decanoyl-ACP hydro-lyase | 9-methyl-3-hydroxy-decanoyl-ACP → 9-methyl-trans-dec-2-enoyl-ACP + Water | cytosol | - | unknown gene | -
9-methyl-trans-dec-2-enoyl-ACPNAD+ oxidoreductase (A-specific) | 9-methyl-trans-dec-2-enoyl-ACP + proton + Nicotinamide adenine dinucleotide - reduced → 9-methyl-decanoyl-ACP + Nicotinamide adenine dinucleotide | cytosol | - | g.2181.peg.585 | -
9-methyl-decanoyl-ACPmalonyl-[acyl-carrier-protein] C-acyltransferase (decarboxylating) | 9-methyl-decanoyl-ACP + proton + Malonyl-[acyl-carrier protein] → 11-methyl-3-oxo-dodecanoyl-ACP + acyl carrier protein + carbon dioxide | cytosol | - | g.2181.peg.1956 and g.2181.peg.1612 | -
11-methyl-3-oxo-dodecanoyl-ACPNADP+ oxidoreductase | 11-methyl-3-oxo-dodecanoyl-ACP + proton + Nicotinamide adenine dinucleotide phosphate - reduced ⇌ 11-methyl-3-hydroxy-dodecanoyl-ACP + Nicotinamide adenine dinucleotide phosphate | cytosol | - | g.2181.peg.1055 | -
11-methyl-3-hydroxy-dodecanoyl-ACP hydro-lyase | 11-methyl-3-hydroxy-dodecanoyl-ACP → 11-methyl-trans-dodec-2-enoyl-ACP + Water | cytosol | - | unknown gene | -
11-methyl-trans-dodec-2-enoyl-ACPNAD+ oxidoreductase (A-specific) | 11-methyl-trans-dodec-2-enoyl-ACP + proton + Nicotinamide adenine dinucleotide - reduced → 11-methyl-dodecanoyl-ACP + Nicotinamide adenine dinucleotide | cytosol | - | g.2181.peg.585 | -
4-methyl-3-oxo-hexanoyl-ACPmalonyl-[acyl-carrier-protein] C-acyltransferase (decarboxylating) | 2-methylbutanoyl-ACP,2-methylbutyryl-ACP + proton + Malonyl-[acyl-carrier protein] → 4-methyl-3-oxo-hexanoyl-ACP + acyl carrier protein + carbon dioxide | cytosol | - | g.2181.peg.1612 and g.2181.peg.1956 | -
4-methyl-3-oxo-hexanoyl-ACPNADP+ oxidoreductase | 4-methyl-3-oxo-hexanoyl-ACP + proton + Nicotinamide adenine dinucleotide phosphate - reduced ⇌ 4-methyl-3-hydroxy-hexanoyl-ACP + Nicotinamide adenine dinucleotide phosphate | cytosol | - | g.2181.peg.1055 | -
4-methyl-3-hydroxy-hexanoyl-ACP hydro-lyase | 4-methyl-3-hydroxy-hexanoyl-ACP → 4-methyl-trans-hex-2-enoyl-ACP + Water | cytosol | - | unknown gene | -
4-methyl-trans-hex-2-enoyl-ACPNAD+ oxidoreductase (A-specific) | 4-methyl-trans-hex-2-enoyl-ACP + proton + Nicotinamide adenine dinucleotide - reduced → 4-methyl-hexanoyl-ACP + Nicotinamide adenine dinucleotide | cytosol | - | g.2181.peg.585 | -
4-methyl-hexanoyl-ACPmalonyl-[acyl-carrier-protein] C-acyltransferase (decarboxylating) | 4-methyl-hexanoyl-ACP + proton + Malonyl-[acyl-carrier protein] → 6-methyl-3-oxo-octanoyl-ACP + acyl carrier protein + carbon dioxide | cytosol | - | g.2181.peg.1956 and g.2181.peg.1612 | -
6-methyl-3-oxo-octanoyl-ACPNADP+ oxidoreductase | 6-methyl-3-oxo-octanoyl-ACP + proton + Nicotinamide adenine dinucleotide phosphate - reduced ⇌ 6-methyl-3-hydroxy-octanoyl-ACP + Nicotinamide adenine dinucleotide phosphate | cytosol | - | g.2181.peg.1055 | -
6-methyl-3-hydroxy-octanoyl-ACP hydro-lyase | 6-methyl-3-hydroxy-octanoyl-ACP → 6-methyl-trans-oct-2-enoyl-ACP + Water | cytosol | - | unknown gene | -
6-methyl-trans-oct-2-enoyl-ACPNAD+ oxidoreductase (A-specific) | 6-methyl-trans-oct-2-enoyl-ACP + proton + Nicotinamide adenine dinucleotide - reduced → 6-methyl-octanoyl-ACP + Nicotinamide adenine dinucleotide | cytosol | - | g.2181.peg.585 | -
6-methyl-octanoyl-ACPmalonyl-[acyl-carrier-protein] C-acyltransferase (decarboxylating) | 6-methyl-octanoyl-ACP + proton + Malonyl-[acyl-carrier protein] → 8-methyl-3-oxo-decanoyl-ACP + acyl carrier protein + carbon dioxide | cytosol | - | g.2181.peg.1612 and g.2181.peg.1956 | -
8-methyl-3-oxo-decanoyl-ACPNADP+ oxidoreductase | 8-methyl-3-oxo-decanoyl-ACP + proton + Nicotinamide adenine dinucleotide phosphate - reduced ⇌ 8-methyl-3-hydroxy-decanoyl-ACP + Nicotinamide adenine dinucleotide phosphate | cytosol | - | g.2181.peg.1055 | -
8-methyl-3-hydroxy-decanoyl-ACP hydro-lyase | 8-methyl-3-hydroxy-decanoyl-ACP → 8-methyl-trans-dec-2-enoyl-ACP + Water | cytosol | - | unknown gene | -
8-methyl-trans-dec-2-enoyl-ACPNAD+ oxidoreductase (A-specific) | 8-methyl-trans-dec-2-enoyl-ACP + proton + Nicotinamide adenine dinucleotide - reduced → 8-methyl-decanoyl-ACP + Nicotinamide adenine dinucleotide | cytosol | - | g.2181.peg.585 | -
8-methyl-decanoyl-ACPmalonyl-[acyl-carrier-protein] C-acyltransferase (decarboxylating) | 8-methyl-decanoyl-ACP + proton + Malonyl-[acyl-carrier protein] → 10-methyl-3-oxo-dodecanoyl-ACP + acyl carrier protein + carbon dioxide | cytosol | - | g.2181.peg.1956 and g.2181.peg.1612 | -
10-methyl-3-oxo-dodecanoyl-ACPNADP+ oxidoreductase | 10-methyl-3-oxo-dodecanoyl-ACP + proton + Nicotinamide adenine dinucleotide phosphate - reduced ⇌ 10-methyl-3-hydroxy-dodecanoyl-ACP + Nicotinamide adenine dinucleotide phosphate | cytosol | - | g.2181.peg.1055 | -
10-methyl-3-hydroxy-dodecanoyl-ACP hydro-lyase | 10-methyl-3-hydroxy-dodecanoyl-ACP → 10-methyl-trans-dodec-2-enoyl-ACP + Water | cytosol | - | unknown gene | -
10-methyl-trans-dodec-2-enoyl-ACPNAD+ oxidoreductase (A-specific) | 10-methyl-trans-dodec-2-enoyl-ACP + proton + Nicotinamide adenine dinucleotide - reduced → 10-methyl-dodecanoyl-ACP + Nicotinamide adenine dinucleotide | cytosol | - | g.2181.peg.585 | -
4-methyl-pentanoyl-ACPmalonyl-[acyl-carrier-protein] C-acyltransferase (decarboxylating) | 4-methyl-pentanoyl-ACP + proton + Malonyl-[acyl-carrier protein] → 6-methyl-3-oxo-heptanoyl-ACP + acyl carrier protein + carbon dioxide | cytosol | - | g.2181.peg.1612 and g.2181.peg.1956 | -
6-methyl-3-oxo-heptanoyl-ACPNADP+ oxidoreductase | 6-methyl-3-oxo-heptanoyl-ACP + proton + Nicotinamide adenine dinucleotide phosphate - reduced ⇌ 6-methyl-3-hydroxy-heptanoyl-ACP + Nicotinamide adenine dinucleotide phosphate | cytosol | - | g.2181.peg.1055 | -
3-oxoacyl-[acyl-carrier-protein] synthase (n-C6:0) | Butyryl-ACP (n-C4:0ACP) + proton + Malonyl-[acyl-carrier protein] → 3-Oxohexanoyl-[acyl-carrier protein] + acyl carrier protein + carbon dioxide | cytosol | 2.3.1.86 | g.2181.peg.1612 and g.2181.peg.1956 | -
3-oxoacyl-[acyl-carrier-protein] reductase (n-C6:0) | 3-Oxohexanoyl-[acyl-carrier protein] + proton + Nicotinamide adenine dinucleotide phosphate - reduced ⇌ (R)-3-Hydroxyhexanoyl-[acyl-carrier protein] + Nicotinamide adenine dinucleotide phosphate | cytosol | 1.1.1.100, 2.3.1.-, 2.3.1.85 | g.2181.peg.1055 | -
6-methyl-heptanoyl-ACPmalonyl-[acyl-carrier-protein] C-acyltransferase (decarboxylating) | 6-methyl-heptanoyl-ACP + proton + Malonyl-[acyl-carrier protein] → 8-methyl-3-oxo-nonanoyl-ACP + acyl carrier protein + carbon dioxide | cytosol | - | g.2181.peg.1956 and g.2181.peg.1612 | -
8-methyl-3-oxo-nonanoyl-ACPNADP+ oxidoreductase | 8-methyl-3-oxo-nonanoyl-ACP + proton + Nicotinamide adenine dinucleotide phosphate - reduced ⇌ 8-methyl-3-hydroxy-nonanoyl-ACP + Nicotinamide adenine dinucleotide phosphate | cytosol | - | g.2181.peg.1055 | -
3-oxoacyl-[acyl-carrier-protein] synthase (n-C8:0) | proton + Hexanoyl-ACP (n-C6:0ACP) + Malonyl-[acyl-carrier protein] → 3-Oxooctanoyl-[acyl-carrier protein] + acyl carrier protein + carbon dioxide | cytosol | 2.3.1.86 | g.2181.peg.1612 and g.2181.peg.1956 | -
3-oxoacyl-[acyl-carrier-protein] reductase (n-C8:0) | 3-Oxooctanoyl-[acyl-carrier protein] + proton + Nicotinamide adenine dinucleotide phosphate - reduced ⇌ (R)-3-Hydroxyoctanoyl-[acyl-carrier protein] + Nicotinamide adenine dinucleotide phosphate | cytosol | 1.1.1.100, 2.3.1.-, 2.3.1.85 | g.2181.peg.1055 | -
8-methyl-nonanoyl-ACPmalonyl-[acyl-carrier-protein] C-acyltransferase (decarboxylating) | 8-methyl-nonanoyl-ACP + proton + Malonyl-[acyl-carrier protein] → 10-methyl-3-oxo-undecanoyl-ACP + acyl carrier protein + carbon dioxide | cytosol | - | g.2181.peg.1956 and g.2181.peg.1612 | -
10-methyl-3-oxo-undecanoyl-ACPNADP+ oxidoreductase | 10-methyl-3-oxo-undecanoyl-ACP + proton + Nicotinamide adenine dinucleotide phosphate - reduced ⇌ 10-methyl-3-hydroxy-undecanoyl-ACP + Nicotinamide adenine dinucleotide phosphate | cytosol | - | g.2181.peg.1055 | -
beta-ketoacyl-ACP synthase | Acetyl-ACP + proton + Malonyl-[acyl-carrier protein] → acyl carrier protein + Acetoacetyl-ACP + carbon dioxide | cytosol | 2.3.1.-, 2.3.1.179, 2.3.1.180 | g.2181.peg.1956 and g.2181.peg.1612 | -
3-oxoacyl-[acyl-carrier-protein] reductase (n-C4:0) | Acetoacetyl-ACP + proton + Nicotinamide adenine dinucleotide phosphate - reduced ⇌ (3R)-3-Hydroxyacyl-[acyl-carrier protein] + Nicotinamide adenine dinucleotide phosphate | cytosol | 1.1.1.100 | g.2181.peg.1055 | -
3-hydroxy-palmetoyl-ACP synthesis | 2 proton + Malonyl-[acyl-carrier protein] + Myristoyl-ACP (n-C14:0ACP) + Nicotinamide adenine dinucleotide phosphate - reduced → R-3-hydroxypalmitoyl-[acyl-carrier protein] + acyl carrier protein + carbon dioxide + Nicotinamide adenine dinucleotide phosphate | cytosol | - | - | -
10-methyl-trans-undec-2-enoyl-ACPNAD+ oxidoreductase (A-specific) | 10-methyl-trans-undec-2-enoyl-ACP + proton + Nicotinamide adenine dinucleotide - reduced → 10-methyl-undecanoyl-ACP + Nicotinamide adenine dinucleotide | cytosol | - | g.2181.peg.585 | -
enoyl-[acyl-carrier-protein] reductase (NADH) (n-C12:0) | proton + Nicotinamide adenine dinucleotide - reduced + trans-Dodec-2-enoyl-[acyl-carrier protein] → Dodecanoyl-ACP (n-C12:0ACP) + Nicotinamide adenine dinucleotide | cytosol | 2.3.1.- | g.2181.peg.585 | -
enoyl-[acyl-carrier-protein] reductase (NADH) (n-C12:1) | proton + Nicotinamide adenine dinucleotide - reduced + trans-3-cis-5-dodecenoyl-[acyl-carrier protein] → cis-dodec-5-enoyl-[acyl-carrier protein] (n-C12:1) + Nicotinamide adenine dinucleotide | cytosol | 1.3.1.9 | - | -
12-methyl-trans-tridec-2-enoyl-ACPNAD+ oxidoreductase (A-specific) | 12-methyl-trans-tridec-2-enoyl-ACP + proton + Nicotinamide adenine dinucleotide - reduced → 12-methyl-tridecanoyl-ACP + Nicotinamide adenine dinucleotide | cytosol | - | g.2181.peg.585 | -
enoyl-[acyl-carrier-protein] reductase (NADH) (n-C14:0) | proton + Nicotinamide adenine dinucleotide - reduced + trans-Tetradec-2-enoyl-[acyl-carrier protein] → Myristoyl-ACP (n-C14:0ACP) + Nicotinamide adenine dinucleotide | cytosol | 2.3.1.- | g.2181.peg.585 | -
enoyl-[acyl-carrier-protein] reductase (NADH) (n-C14:1) | proton + Nicotinamide adenine dinucleotide - reduced + trans-3-cis-7-myristoleoyl-[acyl-carrier protein] → Nicotinamide adenine dinucleotide + cis-tetradec-7-enoyl-[acyl-carrier protein] (n-C14:1) | cytosol | 1.3.1.9 | - | -
14-methyl-trans-pentadec-2-enoyl-ACPNAD+ oxidoreductase (A-specific) | 14-methyl-trans-pentadec-2-enoyl-ACP + proton + Nicotinamide adenine dinucleotide - reduced → 14-methyl-pentadecanoyl-ACP + Nicotinamide adenine dinucleotide | cytosol | - | g.2181.peg.585 | -
enoyl-[acyl-carrier-protein] reductase (NADH) (n-C16:0) | proton + Nicotinamide adenine dinucleotide - reduced + trans-Hexadec-2-enoyl-[acyl-carrier protein] → Nicotinamide adenine dinucleotide + Palmitoyl-ACP (n-C16:0ACP) | cytosol | 1.3.1.9 | g.2181.peg.585 | -
enoyl-[acyl-carrier-protein] reductase (NADH) (n-C16:1) | proton + Nicotinamide adenine dinucleotide - reduced + trans-3-cis-9-palmitoleoyl-[acyl-carrier protein] → cis-hexadec-9-enoyl-[acyl-carrier protein] (n-C16:1) + Nicotinamide adenine dinucleotide | cytosol | 1.3.1.9 | - | -
enoyl-[acyl-carrier-protein] reductase (NADH) (n-C18:0) | proton + Nicotinamide adenine dinucleotide - reduced + trans-octadec-2-enoyl-[acyl-carrier protein] → Nicotinamide adenine dinucleotide + Octadecanoyl-ACP (n-C18:0ACP) | cytosol | 1.3.1.9 | g.2181.peg.585 | -
enoyl-[acyl-carrier-protein] reductase (NADH) (n-C18:1) | proton + Nicotinamide adenine dinucleotide - reduced + trans-3-cis-11-vacceoyl-[acyl-carrier protein] → Nicotinamide adenine dinucleotide + cis-octadec-11-enoyl-[acyl-carrier protein] (n-C18:1) | cytosol | 1.3.1.9 | - | -
enoyl-[acyl-carrier-protein] reductase (NADH) (n-C4:0) | But-2-enoyl-[acyl-carrier protein] + proton + Nicotinamide adenine dinucleotide - reduced → Butyryl-ACP (n-C4:0ACP) + Nicotinamide adenine dinucleotide | cytosol | 2.3.1.- | g.2181.peg.585 | -
4-methyl-trans-pent-2-enoyl-ACPNAD+ oxidoreductase (A-specific) | 4-methyl-trans-pent-2-enoyl-ACP + proton + Nicotinamide adenine dinucleotide - reduced → 4-methyl-pentanoyl-ACP + Nicotinamide adenine dinucleotide | cytosol | - | g.2181.peg.585 | -
enoyl-[acyl-carrier-protein] reductase (NADH) (n-C6:0) | proton + Nicotinamide adenine dinucleotide - reduced + trans-Hex-2-enoyl-[acyl-carrier protein] → Hexanoyl-ACP (n-C6:0ACP) + Nicotinamide adenine dinucleotide | cytosol | 2.3.1.- | g.2181.peg.585 | -
6-methyl-trans-hept-2-enoyl-ACPNAD+ oxidoreductase (A-specific) | 6-methyl-trans-hept-2-enoyl-ACP + proton + Nicotinamide adenine dinucleotide - reduced → 6-methyl-heptanoyl-ACP + Nicotinamide adenine dinucleotide | cytosol | - | g.2181.peg.585 | -
enoyl-[acyl-carrier-protein] reductase (NADH) (n-C8:0) | proton + Nicotinamide adenine dinucleotide - reduced + trans-Oct-2-enoyl-[acyl-carrier protein] → Nicotinamide adenine dinucleotide + Octanoyl-ACP (n-C8:0ACP) | cytosol | 2.3.1.- | g.2181.peg.585 | -
8-methyl-trans-non-2-enoyl-ACPNAD+ oxidoreductase (A-specific) | 8-methyl-trans-non-2-enoyl-ACP + proton + Nicotinamide adenine dinucleotide - reduced → 8-methyl-nonanoyl-ACP + Nicotinamide adenine dinucleotide | cytosol | - | g.2181.peg.585 | -
fatty-acid--CoA ligase (tetradecanoate) | ATP + Coenzyme A + tetradecanoate (n-C14:0) ⇌ AMP + Diphosphate + Tetradecanoyl-CoA (n-C14:0CoA) | cytosol | - | g.2181.peg.702 or g.2181.peg.1705 | -
fatty-acid--CoA ligase (hexadecanoate) | ATP + Coenzyme A + Hexadecanoate (n-C16:0) ⇌ AMP + Palmitoyl-CoA (n-C16:0CoA) + Diphosphate | cytosol | 6.2.1.3 | g.2181.peg.702 or g.2181.peg.1705 | -
Fatty-Acid- Coenzyme A Ligase (Hexadecenoate) | ATP + Coenzyme A + Hexadecenoate (n-C16:1) ⇌ AMP + Hexadecenoyl-CoA (n-C16:1CoA) + Diphosphate | cytosol | - | g.2181.peg.1705 or g.2181.peg.702 | -
fatty-acid--CoA ligase (octadecanoate) | ATP + Coenzyme A + octadecanoate (n-C18:0) ⇌ AMP + Diphosphate + Stearoyl-CoA (n-C18:0CoA) | cytosol | 6.2.1.3 | g.2181.peg.702 or g.2181.peg.1705 | -
fatty-acid--CoA ligase (octadecenoate) | ATP + Coenzyme A + octadecenoate (n-C18:1) ⇌ AMP + Octadecenoyl-CoA (n-C18:1CoA) + Diphosphate | cytosol | - | g.2181.peg.1705 or g.2181.peg.702 | -
fatty-acid--CoA ligase (ANTEISO15) | ATP + Coenzyme A + Fatty acid (Anteiso-C15:0) ⇌ fa4coa,Anteiso-C15:0 CoA Anteisopentadecanoyl-CoA + AMP + Diphosphate | cytosol | - | g.2181.peg.702 or g.2181.peg.1705 | -
fatty-acid--CoA ligase (ANTEISO17) | ATP + Coenzyme A + Fatty acid (Anteiso-C17:0) ⇌ fa12coa,Anteiso-C17:0 CoA Anteisoheptadecanoyl-CoA + AMP + Diphosphate | cytosol | - | g.2181.peg.1705 or g.2181.peg.702 | -
fatty-acid--CoA ligase (ISO14) | ATP + Coenzyme A + Fatty acid (Iso-C14:0) ⇌ AMP + fa1coa,Iso-C14:0 CoA Isotetradecanoyl-CoA + Diphosphate | cytosol | - | g.2181.peg.702 or g.2181.peg.1705 | -
fatty-acid--CoA ligase (ISO15) | ATP + Coenzyme A + Fatty acid (Iso-C15:0) ⇌ AMP + fa3coa,Iso-C15:0 CoA Isopentadecanoyl-CoA + Diphosphate | cytosol | - | g.2181.peg.1705 or g.2181.peg.702 | -
fatty-acid--CoA ligase (ISO16) | ATP + Coenzyme A + Fatty acid (iso-C16:0) ⇌ AMP + fa6coa,Iso-C16:0 CoA Isohexadecanoyl-CoA + Diphosphate | cytosol | - | g.2181.peg.1705 or g.2181.peg.702 | -
fatty-acid--CoA ligase (ISO17) | ATP + Coenzyme A + Fatty acid (Iso-C17:0) ⇌ AMP + fa11coa, Iso-C17:0 CoA Isoheptadecanoyl-CoA + Diphosphate | cytosol | - | g.2181.peg.702 or g.2181.peg.1705 | -

Genes: g.2181.peg.1055, g.2181.peg.1612, g.2181.peg.1956, g.2181.peg.585, g.2181.peg.702, g.2181.peg.1705